AGORA2 Campylobacter jejuni subsp jejuni LMG 23264: Glycolysis/gluconeogenesis
Organism: Campylobacter jejuni subsp jejuni LMG 23264
19 reactions and 20 genes.

1. alcohol dehydrogenase (ethanol) (ALCD2x), EC 1.1.1.1, 1.1.1.71
   Ethanol + NAD+ <=> Acetaldehyde + H+ + NADH  (cytosol)
   Genes: (CJE110_RS03230 or WP_002864264.1) or (CJE110_RS03230 or WP_002864264.1)
   Rhea 25293; KEGG R00754; MetaNetX MNXR95725

2. Aldehyde Dehydrogenase (Acetaldehyde, NAD) (ALDD2x), EC 1.2.1.3, 1.2.1.5
   Acetaldehyde + H2O + NAD+ => Acetate + 2 H+ + NADH  (cytosol)
   Genes: WP_002872872.1
   Rhea 25297; KEGG R00710; MetaNetX MNXR95749

3. Acetyl Coenzyme A Synthetase (ACS), EC 6.2.1.1
   Acetate + ATP + CoA => Acetyl-CoA + AMP + Diphosphate  (cytosol)
   Genes: CJE110_RS03175 or WP_002875314.1
   Rhea 23179; KEGG R00235; MetaNetX MNXR95413

4. Enolase (ENO), EC 4.2.1.11
   D-Glycerate 2-phosphate <=> H2O + Phosphoenolpyruvate  (cytosol)
   Genes: 889243.3.223_3.peg
   Rhea 10167; KEGG R00658; MetaNetX MNXR97932

5. Pyruvate Kinase (PYK), EC 2.7.1.40
   ADP + H+ + Phosphoenolpyruvate => ATP + Pyruvate  (cytosol)
   Genes: 889243.3.693_36.peg
   Rhea 18160; KEGG R00200; MetaNetX MNXR103371

6. L-Lactate Dehydrogenase (LDH_L), EC 1.1.1.27
   L-lactate + NAD+ <=> H+ + NADH + Pyruvate  (cytosol)
   Genes: (CJE110_RS01845 or WP_002852698.1) or (WP_002852698.1 or CJE110_RS01845)
   Rhea 23447; KEGG R00703; MetaNetX MNXR101040

7. phosphoenolpyruvate synthase (PPS), EC 2.7.9.2
   ATP + H2O + Pyruvate => AMP + 2 H+ + Phosphoenolpyruvate + phosphate  (cytosol)
   Genes: CJE110_RS04025
   MetaNetX MNXR4414

8. Fructose-Bisphosphate Aldolase (FBA), EC 4.1.2.13
   D-Fructose 1,6-bisphosphate <=> Dihydroxyacetone phosphate + Glyceraldehyde 3-phosphate  (cytosol)
   Genes: 889243.3.1359_5.peg
   Rhea 14732; KEGG R01068; MetaNetX MNXR99459

9. Triose-Phosphate Isomerase (TPI), EC 5.3.1.1
   Dihydroxyacetone phosphate <=> Glyceraldehyde 3-phosphate  (cytosol)
   Genes: 889243.3.1058_45.peg
   KEGG R01015; MetaNetX MNXR104918

10. D-Glyceraldehyde-3-phosphate:NADP+ oxidoreductase(phosphorylating) (GAPD_NADP), EC 1.2.1.13, 1.2.1.59
   Glyceraldehyde 3-phosphate + NADP+ + phosphate <=> 3-Phospho-D-glyceroyl phosphate + H+ + NADPH  (cytosol)
   Genes: 889243.3.571_12.peg
   MetaNetX MNXR50925

11. Diphosphoglyceromutase (DPGM), EC 5.4.2.4
   3-Phospho-D-glyceroyl phosphate <=> 2,3-bisphosphonato-D-glycerate(5-) + H+  (cytosol)
   Genes: CJE110_RS03970
   MetaNetX MNXR97765

12. Phosphoglycerate Kinase (PGK), EC 2.7.2.3
   3-Phospho-D-glycerate + ATP <=> 3-Phospho-D-glyceroyl phosphate + ADP  (cytosol)
   Genes: 889243.3.1057_30.peg
   Rhea 14804; KEGG R01512; MetaNetX MNXR102538

13. Fructose-Bisphosphatase (FBP), EC 3.1.3.11
   D-Fructose 1,6-bisphosphate + H2O => D-Fructose 6-phosphate + phosphate  (cytosol)
   Genes: 889243.3.1005_8.peg
   MetaNetX MNXR99465

14. beta-D-Glucose 6-phosphate ketol-isomerase (G6PI3), EC 5.3.1.9
   beta-D-glucose 6-phosphate <=> D-Fructose 6-phosphate  (cytosol)
   Genes: WP_002855462.1 or CJE110_RS03165
   MetaNetX MNXR82946

15. Glucose-6-Phosphate Isomerase (PGI), EC 5.3.1.9
   D-Glucose 6-phosphate <=> D-Fructose 6-phosphate  (cytosol)
   Genes: 889243.3.1227_27.peg
   MetaNetX MNXR102535

16. Phosphoglycerate Mutase (PGM), EC 5.4.2.1, 5.4.2.11, 5.4.2.12
   D-Glycerate 2-phosphate <=> 3-Phospho-D-glycerate  (cytosol)
   Genes: 889243.3.516_34.peg
   Rhea 15904; KEGG R01518; MetaNetX MNXR102547

17. Phosphoglucomutase (PGMT), EC 5.4.2.2, 5.4.2.5, 5.4.2.8
   D-Glucose 1-phosphate <=> D-Glucose 6-phosphate  (cytosol)
   Genes: CJE110_RS03970
   KEGG R08639; MetaNetX MNXR102548

18. alpha-D-Glucose 6-phosphate ketol-isomerase (G6PI), EC 5.3.1.9
   D-Glucose 6-phosphate <=> beta-D-glucose 6-phosphate  (cytosol)
   Genes: CJE110_RS03165 or WP_002855462.1
   MetaNetX MNXR69084

19. D-Glyceraldehyde:NAD+ Oxidoreductase Ec:1.2.1.3 (r0392)
   D-Glyceraldehyde + H2O + NAD+ <=> D-glycerate + 2 H+ + NADH  (cytosol)
   Genes: WP_002872872.1
   MetaNetX MNXR2740

Genes: CJE110_RS03175, WP_002875314.1, CJE110_RS03230, WP_002864264.1, WP_002872872.1, CJE110_RS03970, 889243.3.223_3.peg, 889243.3.1359_5.peg, 889243.3.1005_8.peg, CJE110_RS03165, WP_002855462.1, 889243.3.571_12.peg, CJE110_RS01845, WP_002852698.1, 889243.3.1227_27.peg, 889243.3.1057_30.peg, 889243.3.516_34.peg, CJE110_RS04025, 889243.3.693_36.peg, 889243.3.1058_45.peg